Pathway: Pinene, camphor and geraniol degradation - Psychrobacter sp. PRwf-1
KEGG pathway prw00907
Organism: Psychrobacter sp. PRwf-1 (Prokaryotes > Bacteria > other Gammaproteobacteria > Psychrobacter)
Genes are placed on KEGG's reference pathway by orthology. The organism may not use every step.
Class: Metabolism > Metabolism of terpenoids and polyketides

[Reactions]
- 3-Hydroxy-3-(4-methylpent-3-en-1-yl)glutaryl-CoA => 7-Methyl-3-oxo-6-octenoyl-CoA. 3-Hydroxy-3-(4-methylpent-3-en-1-yl)glutaryl-CoA <=> 7-Methyl-3-oxo-6-octenoyl-CoA + Acetate (R08090, EC 4.1.3.4). Catalysed by hydroxymethylglutaryl-CoA lyase: PsycPRwf_2063.
- 7-Methyl-3-oxo-6-octenoyl-CoA => 5-Methylhex-4-enoyl-CoA. 7-Methyl-3-oxo-6-octenoyl-CoA + CoA <=> 5-Methylhex-4-enoyl-CoA + Acetyl-CoA (R08091, EC 2.3.1.16). Catalysed by acetyl-CoA acyltransferase: PsycPRwf_2099.
- (2E)-5-Methylhexa-2,4-dienoyl-CoA => 3-Hydroxy-5-methylhex-4-enoyl-CoA. (2E)-5-Methylhexa-2,4-dienoyl-CoA + H2O <=> 3-Hydroxy-5-methylhex-4-enoyl-CoA (R08093, EC 4.2.1.17). Catalysed by 3-hydroxyacyl-CoA dehydrogenase / enoyl-CoA hydratase / 3-hydroxybutyryl-CoA epimerase: PsycPRwf_1185; 3-hydroxyacyl-CoA dehydrogenase / enoyl-CoA hydratase / 3-hydroxybutyryl-CoA epimerase / enoyl-CoA isomerase: PsycPRwf_2100.
- 3-Hydroxy-5-methylhex-4-enoyl-CoA => 5-Methyl-3-oxo-4-hexenoyl-CoA. 3-Hydroxy-5-methylhex-4-enoyl-CoA + NAD+ <=> 5-Methyl-3-oxo-4-hexenoyl-CoA + NADH + H+ (R08094, EC 1.1.1.35). Catalysed by 3-hydroxyacyl-CoA dehydrogenase / enoyl-CoA hydratase / 3-hydroxybutyryl-CoA epimerase: PsycPRwf_1185; 3-hydroxyacyl-CoA dehydrogenase / enoyl-CoA hydratase / 3-hydroxybutyryl-CoA epimerase / enoyl-CoA isomerase: PsycPRwf_2100.
- 5-Methyl-3-oxo-4-hexenoyl-CoA => 3-Methylcrotonyl-CoA. 5-Methyl-3-oxo-4-hexenoyl-CoA + CoA <=> 3-Methylcrotonyl-CoA + Acetyl-CoA (R08095, EC 2.3.1.16). Catalysed by acetyl-CoA acyltransferase: PsycPRwf_2099.
- cis-2-Methyl-5-isopropylhexa-2,5-dienoyl-CoA => 3-Hydroxy-2,6-dimethyl-5-methylene-heptanoyl-CoA. cis-2-Methyl-5-isopropylhexa-2,5-dienoyl-CoA + H2O <=> 3-Hydroxy-2,6-dimethyl-5-methylene-heptanoyl-CoA (R06411, EC 4.2.1.17). Catalysed by 3-hydroxyacyl-CoA dehydrogenase / enoyl-CoA hydratase / 3-hydroxybutyryl-CoA epimerase: PsycPRwf_1185; 3-hydroxyacyl-CoA dehydrogenase / enoyl-CoA hydratase / 3-hydroxybutyryl-CoA epimerase / enoyl-CoA isomerase: PsycPRwf_2100.
- trans-2-Methyl-5-isopropylhexa-2,5-dienoyl-CoA => 3-Hydroxy-2,6-dimethyl-5-methylene-heptanoyl-CoA. trans-2-Methyl-5-isopropylhexa-2,5-dienoyl-CoA + H2O <=> 3-Hydroxy-2,6-dimethyl-5-methylene-heptanoyl-CoA (R06412, EC 4.2.1.17). Catalysed by 3-hydroxyacyl-CoA dehydrogenase / enoyl-CoA hydratase / 3-hydroxybutyryl-CoA epimerase: PsycPRwf_1185; 3-hydroxyacyl-CoA dehydrogenase / enoyl-CoA hydratase / 3-hydroxybutyryl-CoA epimerase / enoyl-CoA isomerase: PsycPRwf_2100.
